Benzoate degradation in Bifidobacterium bifidum (metagenomic species pangenome msp_0419)
Subsystem of Gut microbiome atlas model msp_0419, a genome-scale metabolic model of Bifidobacterium bifidum (metagenomic species pangenome msp_0419). It holds 4 reactions.
The model file names no subsystems; reactions are grouped by the subsystem or pathway that their identifiers have in BiGG, VMH, KEGG or MetaCyc, so a group may be only a fragment of its pathway.

- H2O + 2-Hydroxymuconic semialdehyde -> Formate + H+ + Oxopent-4-enoate in the cytosol. 2-hydroxymuconic semi-aldehyde (EC 3.7.1.9), no gene assigned.
- H+ + Glutaconyl-1-CoA -> CO2 + Crotonyl-CoA in the cytosol. Glutaconyl-1-CoA carboxy-lyase (EC 4.1.1.70), no gene assigned.
- H+ + 4-Carboxymuconolactone <-> CO2 + 3-oxoadipate-enol-lactone in the cytosol. 4-Carboxymuconolactone carboxy-lyase (EC 4.1.1.44), no gene assigned.
- H2O + 3-oxoadipate-enol-lactone -> H+ + 3-Oxoadipate in the cytosol. 4-Carboxymethylbut-3-en-4-olide enol-lactonohydrolase (EC 3.1.1.24), no gene assigned.